Starch and sucrose metabolism in an organism or community that the file does not name
Subsystem of SRR9274879.asm1 (Gibbons-Lab/2021_microbiome_course_data), a genome-scale metabolic model of an organism or community that the file does not name. It holds 13 reactions and 14 genes.
The model file names no subsystems; reactions are grouped by the subsystem or pathway that their identifiers have in BiGG, VMH, KEGG or MetaCyc, so a group may be only a fragment of its pathway.

1. Beta-glucosidase, EC 3.2.1.21, 3.2.1.74
   Cellobiose + H2O <-> 2 D-Glucose  (cytosol)
   Genes: k141_75_35 or k141_75_41 or k141_85_36

2. Maltose 6  phosphate glucosidase, EC 3.2.1.122
   H2O + Maltose 6'-phosphate <-> D-Glucose 6-phosphate + D-Glucose  (cytosol)
   Genes: k141_85_36

3. Beta-glucoside kinase
   ATP + Cellobiose + H2O -> ADP + D-Glucose 6-phosphate + D-Glucose + H+  (cytosol)
   Genes: k141_79_47

4. FFSD_2
   H2O + Sucrose 6-phosphate -> Beta-D-fructose + D-Glucose 6-phosphate  (cytosol)
   Genes: k141_83_41

5. RXN-12960
   ATP + Maltose <-> ADP + H+ + Alpha-maltose 1-phosphate  (cytosol)
   Genes: k141_56_54

6. Maltosyltransferase  4 units specific
   2 Alpha-maltose 1-phosphate -> Glycogen 4 units linear glucan + 2 Phosphate  (cytosol)
   Genes: k141_74_63

7. 1 4 alpha glucan branching enzyme  glyg4n   bglyg4n
   Glycogen 4 units linear glucan -> Branching glycogen 4 units  (cytosol)
   Genes: k141_53_149

8. Glycogen phosphorylase  4 units
   Branching glycogen 4 units + 4 Phosphate -> 4 D-Glucose 1-phosphate  (cytosol)
   Genes: k141_1_39

9. Glycogen debranching enzyme  bglyg4n   glyg4n
   Branching glycogen 4 units -> Glycogen 4 units linear glucan  (cytosol)
   Genes: k141_53_133

10. Glycogen phosphorylase  4 units
   Glycogen 4 units linear glucan + 4 Phosphate -> 4 D-Glucose 1-phosphate  (cytosol)
   Genes: k141_1_39

11. Isoamylase
   Branching glycogen 4 units + H2O -> Maltotetraose  (cytosol)
   Genes: k141_53_133

12. Alpha glucosidase, EC 3.2.1.20
   H2O + Maltose -> 2 D-Glucose  (cytosol)
   Genes: k141_51_17 or k141_65_12 or k141_79_63

13. MNXR86162
   Maltose + Phosphate -> H2O + Maltose 6'-phosphate  (cytosol)
   Genes: k141_85_71